phytyl diphosphate biosynthesis in Arabidopsis thaliana
Subsystem of Arabidopsis_thaliana_SEED_model (SysBioInra/RBApy), a genome-scale metabolic model of Arabidopsis thaliana. It holds 3 reactions and 1 gene.
The model file names no subsystems; reactions are grouped by the subsystem or pathway that their identifiers have in BiGG, VMH, KEGG or MetaCyc, so a group may be only a fragment of its pathway.

- NADPH + H+ + Geranylgeranyl diphosphate => NADP + Dihydrogeranylgeranyl diphosphate in the stroma_0. dihydrogeranylgeranyl-diphosphate:NADP+ oxidoreductase (EC 1.3.1.-), encoded by AT1G74470 [AT1G74470.1].
- NADPH + H+ + Dihydrogeranylgeranyl diphosphate => NADP + Tetrahydrogeranylgeranyl diphosphate in the stroma_0. tetrahydrogeranylgeranyl-diphosphate:NADP+ oxidoreductase (EC 1.3.1.-), encoded by AT1G74470 [AT1G74470.1].
- NADPH + H+ + Tetrahydrogeranylgeranyl diphosphate => NADP + Phytyl diphosphate in the stroma_0. phytyl-diphosphate:NADP+ oxidoreductase (EC 1.3.1.-), encoded by AT1G74470 [AT1G74470.1].